One subsystem of SRR9206111.asm1 (Gibbons-Lab/2021_microbiome_course_data), a genome-scale metabolic model of an organism or community that the file does not name: 7 reactions and 13 genes.
The model file names no subsystems; reactions are grouped by the subsystem or pathway that their identifiers have in BiGG, VMH, KEGG or MetaCyc, so a group may be only a fragment of its pathway.

1. ALAS
   Glycine + H+ + Succinyl-CoA <=> 5-Amino-4-oxopentanoate + CO2 + Coenzyme A  (cytosol)

2. CHOLD3
   Choline + Nicotinamide adenine dinucleotide phosphate => Betaine aldehyde + H+ + Nicotinamide adenine dinucleotide phosphate - reduced  (cytosol)
   Genes: k141_1006_3 or k141_1323_94

3. Glycine-cleavage complex, EC 1.4.4.2
   Glycine + H+ + Lipoylprotein S2X => S Aminomethyldihydrolipoylprotein CH6NS2X + CO2  (cytosol)
   Genes: k141_252_39 or (k141_1172_72 and k141_1226_1) or (k141_113_8 and k141_1172_328 and k141_1226_1 and k141_464_3)

4. 2-Oxobutanoate dehydrogenase, cytosolic
   2-Oxobutanoate + Coenzyme A + Nicotinamide adenine dinucleotide => CO2 + Nicotinamide adenine dinucleotide - reduced + Propanoyl-CoA  (cytosol)
   Genes: (k141_1172_330 and k141_388_41) or (k141_1172_330 and k141_929_3)

5. SERDA
   L-Serine => 2-aminoprop-2-enoate + H2O + H+  (cytosol)
   Genes: k141_1172_54

6. APDH
   2-aminoprop-2-enoate + H2O + H+ => Ammonium + Pyruvate  (cytosol)

7. Serine racemase, EC 5.1.1.10, 5.1.1.18
   L-Serine <=> D-Serine  (cytosol)
   Genes: k141_677_85

Subsystem: Glycine, serine and threonine metabolism